De Novo Triacylglycerol Biosynthesis TG(16:1(9Z)/20:4(5Z,8Z,11Z,14Z)/20:2(11Z,14Z)) (SMP0032909, PW033809)

Organism: Homo sapiens
Category: Metabolic

Summary
A triglyceride (TG, triacylglycerol, TAG, or triacylglyceride) is an ester derived from glycerol and three fatty acids. Triglycerides are the main constituents of body fat in humans and other animals, as well as vegetable fat. They are also present in the blood to enable the bidirectional transference of adipose fat and blood glucose from the liver, and are a major component of human skin oils. (Wikipedia) De novo biosynthesis of triglycerides is also known as the phosphatidic acid pathway, and it is mainly associated with the liver and adipose tissue. All membrane-localized enzymes are coloured dark green in the image. First, dihydroxyacetone phosphate (or glycerone phosphate) from glycolysis is used by the cytosolic enzyme glycerol-3-phosphate dehydrogenase [NAD(+)] to synthesize sn-glycerol 3-phosphate. Second, the mitochondrial outer membrane enzyme glycerol-3-phosphate acyltransferase esterifies an acyl-group to the sn-1 position of sn-glycerol 3-phosphate to form 1-acyl-sn-glycerol 3-phosphate (lysophosphatidic acid or LPA). The next three steps are localized to the endoplasmic reticulum membrane. The enzyme 1-acyl-sn-glycerol-3-phosphate acyltransferase converts LPA into phosphatidic acid (1,2-diacyl-sn-glycerol 3-phosphate) by esterifying an acyl-group to the sn-2 position of the glycerol backbone. Next, magnesium-dependent phosphatidate phosphatase catalyzes the conversion of phosphatidic acid into diacylglycerol. Last, the enzyme diacylglycerol O-acyltransferase synthesizes triacylglycerol from diacylglycerol and a fatty acyl-CoA.

Proteins
Glycerol-3-phosphate acyltransferase 1, mitochondrial (GPAM, Q9HCL2); Glycerol-3-phosphate dehydrogenase [NAD(+)], cytoplasmic (GPD1, P21695); 1-acyl-sn-glycerol-3-phosphate acyltransferase alpha (AGPAT1, Q99943); Diacylglycerol O-acyltransferase 1 (DGAT1, O75907); Phosphatidate phosphatase LPIN1 (LPIN1, Q14693)

Metabolites
Arachidonyl-CoA; Coenzyme A; DG(16:1(9Z)/20:4(5Z,8Z,11Z,14Z)/0:0); Dihydroxyacetone phosphate; Eicosadienoyl-CoA; Glycerol 3-phosphate; Hydrogen Ion; LPA(16:1(9Z)/0:0); NAD; NADH; PA(16:1(9Z)/20:4(5Z,8Z,11Z,14Z)); Palmitoleyl-CoA; Phosphate; TG(16:1(9Z)/20:4(5Z,8Z,11Z,14Z)/20:2(11Z,14Z)); Water

Reactions
1. NADH + Dihydroxyacetone phosphate + Hydrogen Ion => NAD + Glycerol 3-phosphate; catalyst: Glycerol-3-phosphate dehydrogenase [NAD(+)], cytoplasmic (GPD1)
2. Palmitoleyl-CoA + Glycerol 3-phosphate => Coenzyme A + LPA(16:1(9Z)/0:0); catalyst: Glycerol-3-phosphate acyltransferase 1, mitochondrial (GPAM)
3. LPA(16:1(9Z)/0:0) + Arachidonyl-CoA => Coenzyme A + PA(16:1(9Z)/20:4(5Z,8Z,11Z,14Z)); catalyst: 1-acyl-sn-glycerol-3-phosphate acyltransferase alpha (AGPAT1)
4. Water + PA(16:1(9Z)/20:4(5Z,8Z,11Z,14Z)) => DG(16:1(9Z)/20:4(5Z,8Z,11Z,14Z)/0:0) + Phosphate; catalyst: Phosphatidate phosphatase LPIN1 (LPIN1)
5. DG(16:1(9Z)/20:4(5Z,8Z,11Z,14Z)/0:0) + Eicosadienoyl-CoA => Coenzyme A + TG(16:1(9Z)/20:4(5Z,8Z,11Z,14Z)/20:2(11Z,14Z)); catalyst: Diacylglycerol O-acyltransferase 1 (DGAT1)

Linked pathways
Glycolysis via Dihydroxyacetone phosphate

References
PMID 18238778, PMID 21873652, PMID 16214399, PMID 8944226, PMID 24549054, PMID 7772607, PMID 14702039, PMID 17974005